L_acidophilus_NCFM (cumbof/muODE): L-tyrosine degradation I
Organism: an organism or community that the file does not name
12 reactions and 3 genes.

1. methionine aminotransferase, EC 2.6.1.1, 2.6.1.57, 2.6.1.5, 2.6.1.27
   L-Tyrosine + 4-methylthio 2-oxobutyrate <=> L-Methionine + p-hydroxyphenylpyruvate  (cytosol)
   Genes: NC_006814_3_1609 or NC_006814_3_818 or NC_006814_3_893

2. 2-keto-4-methylthiobutyrate transamination, EC 2.6.1.1, 2.6.1.57, 2.6.1.27
   L-Glutamate + 4-methylthio 2-oxobutyrate <=> L-Methionine + 2-Oxoglutarate  (cytosol)
   Genes: NC_006814_3_1609 or NC_006814_3_818 or NC_006814_3_893
   KEGG R07396; MetaNetX MNXR95923

3. L-Aspartate:2-oxoglutarate aminotransferase, EC 2.6.1.1, 2.6.1.57, 2.6.1.27
   2-Oxoglutarate + L-Aspartate <=> Oxaloacetate + L-Glutamate  (cytosol)
   Genes: NC_006814_3_1609 or NC_006814_3_818 or NC_006814_3_893
   KEGG R00355; MetaNetX MNXR96079

4. L-Tryptophan:2-oxoglutarate aminotransferase, EC 2.6.1.1, 2.6.1.57, 2.6.1.27
   2-Oxoglutarate + L-Tryptophan <=> L-Glutamate + Indolepyruvate  (cytosol)
   Genes: NC_006814_3_1609 or NC_006814_3_818 or NC_006814_3_893
   KEGG R00684; MetaNetX MNXR104947

5. L-Phenylalanine:2-oxoglutarate aminotransferase, EC 2.6.1.1, 2.6.1.57, 2.6.1.27
   2-Oxoglutarate + L-Phenylalanine <=> L-Glutamate + Phenylpyruvate  (cytosol)
   Genes: NC_006814_3_1609 or NC_006814_3_818 or NC_006814_3_893
   MetaNetX MNXR102631

6. L-Tyrosine:2-oxoglutarate aminotransferase, EC 2.6.1.1, 2.6.1.57, 2.6.1.27
   2-Oxoglutarate + L-Tyrosine <=> L-Glutamate + p-hydroxyphenylpyruvate  (cytosol)
   Genes: NC_006814_3_1609 or NC_006814_3_818 or NC_006814_3_893
   KEGG R00734; MetaNetX MNXR105000

7. L-Cysteine:2-oxoglutarate aminotransferase, EC 2.6.1.1, 2.6.1.57, 2.6.1.27
   2-Oxoglutarate + L-Cysteine <=> L-Glutamate + Mercaptopyruvate  (cytosol)
   Genes: NC_006814_3_1609 or NC_006814_3_818 or NC_006814_3_893
   KEGG R00895, R00896; MetaNetX MNXR96990

8. L-Cysteate:2-oxoglutarate aminotransferase, EC 2.6.1.1, 2.6.1.57, 2.6.1.27
   2-Oxoglutarate + L-Cysteate <=> L-Glutamate + 3-Sulfopyruvate  (cytosol)
   Genes: NC_006814_3_1609 or NC_006814_3_818 or NC_006814_3_893
   KEGG R02433; MetaNetX MNXR95161

9. 3-Sulfino-L-alanine:2-oxoglutarate aminotransferase, EC 2.6.1.1, 2.6.1.57, 2.6.1.27
   2-Oxoglutarate + 3-Sulfinoalanine <=> L-Glutamate + 3-Sulfinopyruvate  (cytosol)
   Genes: NC_006814_3_1609 or NC_006814_3_818 or NC_006814_3_893
   KEGG R02619; MetaNetX MNXR107620

10. 5-Hydroxy-L-tryptophan:2-oxoglutarate aminotransferase, EC 2.6.1.1, 2.6.1.57, 2.6.1.27
   2-Oxoglutarate + 5-Hydroxy-L-tryptophan <=> L-Glutamate + 5-Hydroxyindolepyruvate  (cytosol)
   Genes: NC_006814_3_1609 or NC_006814_3_818 or NC_006814_3_893
   MetaNetX MNXR107675

11. L-erythro-4-Hydroxyglutamate:2-oxoglutarate aminotransferase, EC 2.6.1.1, 2.6.1.57, 2.6.1.27
   2-Oxoglutarate + (2S,4R)-2-amino-4-hydroxypentanedioate <=> L-Glutamate + (2R)-2-hydroxy-4-oxopentanedioate  (cytosol)
   Genes: NC_006814_3_1609 or NC_006814_3_818 or NC_006814_3_893

12. L-arogenate:2-oxoglutarate aminotransferase, EC 2.6.1.1, 2.6.1.57, 2.6.1.27
   Oxaloacetate + Pretyrosine <=> L-Aspartate + Prephenate  (cytosol)
   Genes: NC_006814_3_1609 or NC_006814_3_818 or NC_006814_3_893
   KEGG R01731; MetaNetX MNXR107146